# Nucleotide metabolism - Sphingopyxis sp. OPL5
KEGG pathway spog01232
Organism: Sphingopyxis sp. OPL5 (Prokaryotes > Bacteria > Alphaproteobacteria > Sphingopyxis)
Projected from a reference pathway through KEGG orthologs, so not all of it need apply to this organism.
Only part of this genome's gene assignments is listed here.
Class: Pathway map

Pyrimidine ribonucleotide biosynthesis, UMP => UDP/UTP,CDP/CTP (module M00052, complete in this genome)
1. UMP <=> UDP. ATP + UMP <=> ADP + UDP (R00158, EC 2.7.4.22). Catalysed by uridylate kinase: EEB18_016840.
2. UDP <=> UTP. ATP + UDP <=> ADP + UTP (R00156, EC 2.7.4.6). Catalysed by nucleoside-diphosphate kinase: ndk (EEB18_003775).
3. UTP => CTP. ATP + UTP + Ammonia <=> ADP + Orthophosphate + CTP (R00571, EC 6.3.4.2). Catalysed by CTP synthase: EEB18_020945. Alternatively: ATP + UTP + L-Glutamine + H2O <=> ADP + Orthophosphate + CTP + L-Glutamate (R00573, EC 6.3.4.2). Catalysed by CTP synthase: EEB18_020945.
4. CTP <=> CDP. ATP + CDP <=> ADP + CTP (R00570, EC 2.7.4.6). Catalysed by nucleoside-diphosphate kinase: ndk.

Pyrimidine deoxyribonucleotide biosynthesis, UDP => dTTP (module M00938, complete in this genome)
1. UDP <=> dUDP. Reaction R02018.
2. dUDP <=> dUTP. ATP + dUDP <=> ADP + dUTP (R02331, EC 2.7.4.6). Catalysed by nucleoside-diphosphate kinase: ndk.
3. dUTP => dUMP. dUTP + H2O <=> dUMP + Diphosphate (R02100, EC 3.6.1.23). Catalysed by dUTP diphosphatase: dut (EEB18_009235).
4. dUMP => dTMP. dUMP + 5,10-Methylenetetrahydrofolate <=> Dihydrofolate + dTMP (R02101, EC 2.1.1.45). Catalysed by thymidylate synthase: thyA (EEB18_018070).
5. dTMP => dTDP. ATP + dTMP <=> ADP + dTDP (R02094, EC 2.7.4.9). Catalysed by dTMP kinase: tmk (EEB18_018640).
6. dTDP <=> dTTP. ATP + dTDP <=> ADP + dTTP (R02093, EC 2.7.4.6). Catalysed by nucleoside-diphosphate kinase: ndk.

Adenine ribonucleotide degradation, AMP => Urate (module M00958, partly present)
1. AMP => IMP. Reaction R00181.
2. IMP => Inosine. IMP + H2O <=> Inosine + Orthophosphate (R01126, EC 3.1.3.5). Catalysed by 5'/3'-nucleotidase: surE (EEB18_004590).
3. From the substrate of step 1: AMP => Adenosine. AMP + H2O <=> Adenosine + Orthophosphate (R00183, EC 3.1.3.5). Catalysed by 5'/3'-nucleotidase: surE.
4. Adenosine => Inosine. Adenosine + H2O <=> Inosine + Ammonia (R01560, EC 3.5.4.4). Catalysed by purine-nucleoside/S-methyl-5'-thioadenosine phosphorylase / adenosine deaminase: pgeF (EEB18_005820).
5. Inosine <=> Hypoxanthine. Inosine + Orthophosphate <=> Hypoxanthine + alpha-D-Ribose 1-phosphate (R01863, EC 2.4.2.1). Catalysed by purine-nucleoside/S-methyl-5'-thioadenosine phosphorylase / adenosine deaminase: pgeF.
6. Hypoxanthine => Xanthine. Hypoxanthine + NAD+ + H2O <=> Xanthine + NADH + H+ (R01768, EC 1.17.1.4). Catalysed by xanthine dehydrogenase YagT iron-sulfur-binding subunit: paoA (EEB18_009400).
7. Xanthine => Urate. Xanthine + NAD+ + H2O <=> Urate + NADH + H+ (R02103, EC 1.17.1.4). Catalysed by xanthine dehydrogenase YagT iron-sulfur-binding subunit: paoA.

Deoxyribonucleotide biosynthesis, ADP/GDP/CDP/UDP => dATP/dGTP/dCTP/dUTP (module M00053, partly present)
1. ADP => dADP. Reaction R02017.
2. dADP <=> dATP. ATP + dADP <=> ADP + dATP (R01137, EC 2.7.4.6). Catalysed by nucleoside-diphosphate kinase: ndk.
3. New starting compound: GDP => dGDP. Reaction R02019.
4. dGDP <=> dGTP. ATP + dGDP <=> ADP + dGTP (R01857, EC 2.7.4.6). Catalysed by nucleoside-diphosphate kinase: ndk.
5. New starting compound: CDP => dCDP. Reaction R02024.
6. dCDP <=> dCTP. ATP + dCDP <=> ADP + dCTP (R02326, EC 2.7.4.6). Catalysed by nucleoside-diphosphate kinase: ndk.
7. New starting compound: UDP <=> dUDP. Reaction R02018.
8. dUDP <=> dUTP. Reaction R02331 (ndk), as in step 2 of module M00938.

Guanine ribonucleotide biosynthesis, IMP => GDP,GTP (module M00050, partly present)
1. IMP => Xanthosine 5'-phosphate. IMP + NAD+ + H2O <=> Xanthosine 5'-phosphate + NADH + H+ (R01130, EC 1.1.1.205). Catalysed by IMP dehydrogenase: guaB (EEB18_003825).
2. Xanthosine 5'-phosphate => GMP. Reaction R01230 or R01231.
3. GMP <=> GDP. ATP + GMP <=> ADP + GDP (R00332, EC 2.7.4.8). Catalysed by guanylate kinase: gmk (EEB18_008210).
4. GDP <=> GTP. ATP + GDP <=> ADP + GTP (R00330, EC 2.7.4.6). Catalysed by nucleoside-diphosphate kinase: ndk.

Guanine ribonucleotide degradation, GMP => Urate (module M00959, partly present)
1. GMP => Guanosine. GMP + H2O <=> Guanosine + Orthophosphate (R01227, EC 3.1.3.5). Catalysed by 5'/3'-nucleotidase: surE.
2. Guanosine <=> Guanine. Guanosine + Orthophosphate <=> Guanine + alpha-D-Ribose 1-phosphate (R02147, EC 2.4.2.1). Catalysed by purine-nucleoside/S-methyl-5'-thioadenosine phosphorylase / adenosine deaminase: pgeF.
3. Guanine => Xanthine. Reaction R01676.
4. Xanthine => Urate. Reaction R02103 (paoA), as in step 7 of module M00958.

Further reactions
- ADP <=> ATP. ATP + NDP <=> ADP + Nucleoside triphosphate (R00331, EC 2.7.4.6). Catalysed by nucleoside-diphosphate kinase: ndk.
- Adenine <=> AMP. AMP + Diphosphate <=> Adenine + 5-Phospho-alpha-D-ribose 1-diphosphate (R00190, EC 2.4.2.7). Catalysed by adenine phosphoribosyltransferase: EEB18_017845.
- dGTP => Deoxyguanosine. dGTP + H2O <=> Deoxyguanosine + Triphosphate (R01856, EC 3.1.5.1). Catalysed by dGTPase: EEB18_017310.
- dGMP => Deoxyguanosine. dGMP + H2O <=> Deoxyguanosine + Orthophosphate (R01968, EC 3.1.3.5). Catalysed by 5'/3'-nucleotidase: surE.
- dGMP <=> dGDP. ATP + dGMP <=> ADP + dGDP (R02090, EC 2.7.4.8). Catalysed by guanylate kinase: gmk.
- UMP => Uridine. UMP + H2O <=> Uridine + Orthophosphate (R00963, EC 3.1.3.5). Catalysed by 5'/3'-nucleotidase: surE.
- CMP => Cytidine. CMP + H2O <=> Cytidine + Orthophosphate (R00511, EC 3.1.3.5). Catalysed by 5'/3'-nucleotidase: surE.
- dUMP => dUDP. ATP + dUMP <=> ADP + dUDP (R02098, EC 2.7.4.9). Catalysed by dTMP kinase: tmk.
- dUMP => Deoxyuridine. dUMP + H2O <=> Deoxyuridine + Orthophosphate (R02102, EC 3.1.3.5). Catalysed by 5'/3'-nucleotidase: surE.
- dCMP => Deoxycytidine. dCMP + H2O <=> Deoxycytidine + Orthophosphate (R01664, EC 3.1.3.5). Catalysed by 5'/3'-nucleotidase: surE.
- dTMP => Thymidine. dTMP + H2O <=> Thymidine + Orthophosphate (R01569, EC 3.1.3.5). Catalysed by 5'/3'-nucleotidase: surE.
- dTTP => dTMP. dTTP + H2O <=> dTMP + Diphosphate (R11323, EC 3.6.1.9). Catalysed by nucleoside triphosphate diphosphatase: mazG (EEB18_018610).
- Adenosine <=> Adenine. Adenosine + Orthophosphate <=> Adenine + alpha-D-Ribose 1-phosphate (R01561, EC 2.4.2.1). Catalysed by purine-nucleoside/S-methyl-5'-thioadenosine phosphorylase / adenosine deaminase: pgeF.
- Xanthosine 5'-phosphate => Xanthosine. Xanthosine 5'-phosphate + H2O <=> Xanthosine + Orthophosphate (R02719, EC 3.1.3.5). Catalysed by 5'/3'-nucleotidase: surE.
- ATP => AMP. ATP + H2O <=> AMP + Diphosphate (R00087, EC 3.6.1.9). Catalysed by nucleoside triphosphate diphosphatase: mazG.
- GTP => GMP. GTP + H2O <=> GMP + Diphosphate (R00426, EC 3.6.1.9). Catalysed by nucleoside triphosphate diphosphatase: mazG.
- UTP => UMP. UTP + H2O <=> UMP + Diphosphate (R00662, EC 3.6.1.9). Catalysed by nucleoside triphosphate diphosphatase: mazG.
- CTP => CMP. CTP + H2O <=> CMP + Diphosphate (R00515, EC 3.6.1.9). Catalysed by nucleoside triphosphate diphosphatase: mazG.
- XTP => Xanthosine 5'-phosphate. XTP + H2O <=> Xanthosine 5'-phosphate + Diphosphate (R02720, EC 3.6.1.66). Catalysed by XTP/dITP diphosphohydrolase: rdgB (EEB18_004440).
- dIDP <=> dITP. ATP + dIDP <=> ADP + dITP (R03530, EC 2.7.4.6). Catalysed by nucleoside-diphosphate kinase: ndk.
- dITP => 2'-Deoxyinosine 5'-phosphate. dITP + H2O <=> 2'-Deoxyinosine 5'-phosphate + Diphosphate (R03531, EC 3.6.1.66). Catalysed by XTP/dITP diphosphohydrolase: rdgB.
- 2'-Deoxyinosine 5'-phosphate => Deoxyinosine. 2'-Deoxyinosine 5'-phosphate + H2O <=> Deoxyinosine + Orthophosphate (R12958, EC 3.1.3.5). Catalysed by 5'/3'-nucleotidase: surE.
- IDP <=> ITP. ATP + IDP <=> ADP + ITP (R00722, EC 2.7.4.6). Catalysed by nucleoside-diphosphate kinase: ndk.
- dAMP => Deoxyadenosine. dAMP + H2O <=> Deoxyadenosine + Orthophosphate (R02088, EC 3.1.3.5). Catalysed by 5'/3'-nucleotidase: surE.

Modules complete in this genome
- Adenine ribonucleotide biosynthesis, IMP => ADP,ATP (M00049)
- Pyrimidine ribonucleotide biosynthesis, UMP => UDP/UTP,CDP/CTP (M00052)
- Pyrimidine deoxyribonucleotide biosynthesis, UDP => dTTP (M00938)
